Quorum sensing - Chlamydia trachomatis RC-L2(s)/3
KEGG pathway ctrw02024
Organism: Chlamydia trachomatis RC-L2(s)/3 (Prokaryotes > Bacteria > Chlamydiota > Chlamydia)
Derived from the reference map by orthology, which does not show that the pathway is active here.
Class: Cellular Processes > Cellular community - prokaryotes

Quorum sensing (QS) is a regulatory system that allows bacteria to share information about cell density and adjust gene expression accordingly. All QS bacteria produce and release chemical signal molecules called autoinducers (AIs) that increase in concentration as a function of cell density. The most commonly studied AIs belong to one of the following three categories: acylated homoserine lactones, also referred to as AI-1, used by Gram-negative bacteria; peptide signals, used by Gram-positive bacteria; and AI-2, used by both Gram-negative and Gram-positive bacteria. QS can be divided into at least 4 steps: production of AIs by the bacterial cell; release of AIs, either actively or passively, into the surrounding environment; recognition of AIs by specific receptors; and leading to changes in gene regulation once they exceed a threshold concentration. The processes controlled by QS include virulence, competence, conjugation, antibiotic production, motility, sporulation, and biofilm formation.

## Genes
- CTRC3_01130: glutamate/gamma-aminobutyrate antiporter [K20265]
- CTRC3_03900: riboflavin biosynthesis protein (diaminohydroxyphosphoribosylaminopyrimidine deaminase) [K11752; EC 3.5.4.26, 1.1.1.193]
- CTRC3_01040: oligopeptide transport system binding protein [K15580]
- CTRC3_01045: oligopeptide transport system membrane permease [K15581]
- CTRC3_01050: oligopeptide transport system membrane permease [K15582]
- CTRC3_01060: oligopeptide transport system ATP-binding protein [K15583]
- CTRC3_01055: oligopeptide transport system ATP-binding protein [K10823]
- CTRC3_00925: oligopeptide transport system binding protein [K02035]
- CTRC3_00740: oligopeptide transport system binding protein [K02035]
- CTRC3_02550: oligopeptide transport system, binding protein [K02035]
- CTRC3_02545: hypothetical protein [K02033]
- CTRC3_02540: oligonucleotide transport system permease [K02034]
- CTRC3_03685: ABC transport protein, ATPase component [K02031]
- CTRC3_03680: ABC transport protein, ATPase component [K02032]
- CTRC3_01310: putative inner membrane protein translocase component YidC [K03217]
- CTRC3_02380: bifunctional preprotein translocase subunit SecD/SecF [K12257]
- secE (CTRC3_01665): preprotein translocase subunit SecE [K03073]
- secG (CTRC3_01855): preprotein translocase subunit SecG [K03075]
- secY (CTRC3_02725): preprotein translocase subunit SecY [K03076]
- yajC (CTRC3_03960): preprotein translocase subunit YajC [K03210]
- secA (CTRC3_03740): preprotein translocase subunit SecA [K03070; EC 7.4.2.8]
- CTRC3_04410: signal recognition particle-docking protein FtsY [K03110]
- CTRC3_00135: signal recognition particle protein [K03106; EC 3.6.5.4]
